438033.10 (emmamglass/ProbioticsAndWomensHealth): Purine metabolism
Organism: Ruminococcus gauvreauii
84 reactions and 119 genes.
The model file names no subsystems; reactions are grouped by the subsystem or pathway that their identifiers have in BiGG, VMH, KEGG or MetaCyc, so a group may be only a fragment of its pathway.
Identifiers like rub:GBA63_18945 are KEGG genes, often of other species, which seem to stand in for this genome's matching genes.

1. 3.6.4.9-RXN, EC 3.6.1.15, 3.6.1.3, 3.6.1.5
   H2O + ATP -> ADP + Phosphate + H+  (cytosol)
   Genes: rub:GBA63_18945 or cbei:LF65_03453 or aca:ACP_0171 or aft:BBF96_01750 or gtn:GTNG_1534 or aaxa:NCTC10138_00241 or saf:SULAZ_1426 or dvl:Dvul_0060 or psya:AOT82_1974 or cpy:Cphy_3877 or mana:MAMMFC1_02834 or ctae:BGI42_03080 or toc:Toce_0722

2. P1,P4-Bis(5'-nucleosyl)-tetraphosphate nucleotidohydrolase, EC 3.6.1.17
   XppppX + H2O -> XTP + H+ + XMP  (cytosol)
   Genes: csg:Cylst_2891 or tth:TT_C1859

3. Gmp Synthetase, EC 6.3.4.1, 6.3.5.2
   XMP + ATP + NH3 -> GMP + PPi + AMP + 3 H+  (cytosol)
   Genes: csci:HDCHBGLK_01950 or cew:EKH84_19770 or chv:CHELV3228_0390

4. 5'-AMP nucleotidase, EC 3.1.3.5
   H2O + GMP <-> Guanosine + Phosphate  (cytosol)
   Genes: bana:BARAN1_0251 or ibu:IB211_02952c or rto:RTO_32430 or mdv:C5Q96_06450 or gpa:GPA_27650

5. Guanosine ribohydrolase, EC 3.2.2.1
   H2O + Guanosine <-> Guanine + beta-D-Ribofuranose  (cytosol)
   Genes: paen:P40081_27800

6. Guanine Deaminase, EC 3.5.4.3
   Guanine + H2O + H+ -> XAN + NH3  (cytosol)
   Genes: cml:BN424_3207

7. Xmp:Pyrophosphate Phosphoribosyltransferase, EC 2.4.2.22, 2.4.2.8
   PRPP + XAN -> PPi + H+ + XMP  (cytosol)
   Genes: blau:DQQ01_13610

8. GMP synthase, EC 6.3.5.2
   H2O + ATP + L-Glutamine + XMP -> PPi + AMP + L-Glutamate + 3 H+ + GMP  (cytosol)
   Genes: csci:HDCHBGLK_01950 or cew:EKH84_19770 or chv:CHELV3228_0390

9. Guanylate Kinase, EC 2.7.4.8
   ATP + H+ + GMP <-> ADP + GDP  (cytosol)
   Genes: csci:HDCHBGLK_02879 or byl:A4V09_20490

10. Xanthosine 5'-Phosphate Phosphohydrolase, EC 3.1.3.5
   H2O + XMP -> Xanthosine + Phosphate  (cytosol)
   Genes: bana:BARAN1_0251 or ibu:IB211_02952c or rto:RTO_32430 or mdv:C5Q96_06450 or gpa:GPA_27650

11. RXN0-363, EC 3.2.2.1, 3.2.2.8
   H2O + Xanthosine <-> D-Ribose + XAN  (cytosol)
   Genes: paen:P40081_27800

12. Xanthine Dehydrogenase, EC 1.1.1.204, 1.17.1.4
   H2O + NAD + XAN <-> NADH + H+ + Urate  (cytosol)
   Genes: bsu:BSU32510 or mta:Moth_1999

13. Urate,Nadh:Oxygen Oxidoreductase (5-Hydroxyisourate Forming), EC 1.14.13.113
   Urate + NADH + O2 + H+ -> 5-Hydroxyisourate + H2O + NAD  (cytosol)
   Genes: kgy:EHF36_08190

14. Hypoxanthine:Nad+ Oxidoreductase, EC 1.17.1.4
   H2O + NAD + HYXN <-> NADH + H+ + XAN  (cytosol)
   Genes: bsu:BSU32510 or mta:Moth_1999

15. Xanthosine:Orthophosphate Ribosyltransferase, EC 2.4.2.-, 2.4.2.1
   XAN + Ribose 1-phosphate -> Phosphate + Xanthosine  (cytosol)
   Genes: anr:Ana3638_17820

16. IMP dehydrogenase, EC 1.1.1.205
   H2O + NAD + IMP <-> NADH + H+ + XMP  (cytosol)
   Genes: mka:MK1600 or chih:GWR21_14005 or blau:DQQ01_12145 or kcr:Kcr_1078

17. Diphosphate 5-Phospho-Alpha-D-Ribosyltransferase, EC 2.4.2.22, 2.4.2.7, 2.4.2.8
   PRPP + Guanine -> PPi + H+ + GMP  (cytosol)
   Genes: blau:DQQ01_13610 or syf:Synpcc7942_2454 or blab:EYS05_13750

18. Deoxyguanosine:orthophosphate ribosyltransferase, EC 2.4.2.1, 2.4.2.4
   Guanine + deoxyribose-1-phosphate -> Phosphate + Deoxyguanosine  (cytosol)
   Genes: anr:Ana3638_17820

19. dGTP triphosphohydrolase, EC 3.1.5.1
   dGTP + H2O <-> Deoxyguanosine + Triphosphate + H+  (cytosol)
   Genes: bpro:PMF13cell1_04417 or csci:HDCHBGLK_00925

20. Purine Nucleoside Phosphorylase, EC 2.4.2.1, 2.4.2.15
   Guanine + Ribose 1-phosphate -> Phosphate + Guanosine  (cytosol)
   Genes: anr:Ana3638_17820

21. Inosinase, EC 3.2.2.1, 3.2.2.2
   H2O + Inosine <-> HYXN + beta-D-Ribofuranose  (cytosol)
   Genes: paen:P40081_27800

22. Hypoxanthine Phosphoribosyltransferase, EC 2.4.2.8
   HYXN + PRPP -> IMP + PPi + H+  (cytosol)
   Genes: blau:DQQ01_13610

23. 5'-AMP nucleotidase, EC 3.1.3.5, 3.1.3.99
   H2O + IMP <-> Inosine + Phosphate  (cytosol)
   Genes: bana:BARAN1_0251 or ibu:IB211_02952c or rto:RTO_32430 or mdv:C5Q96_06450 or gpa:GPA_27650

24. Adenosine Deaminase, EC 3.5.4.4
   H2O + H+ + Adenosine <-> NH3 + Inosine  (cytosol)
   Genes: cso:CLS_19790

25. ADENYLOSUCCINATE-SYNTHASE-RXN, EC 6.3.4.4
   GTP + L-Aspartate + IMP -> Adenylosuccinate + Phosphate + GDP + 2 H+  (cytosol)
   Genes: bpro:PMF13cell1_02161

26. 6-N-(1,2-dicarboxyethyl)AMP AMP-lyase, EC 4.3.2.2
   Adenylosuccinate <-> AMP + Fumarate  (cytosol)
   Genes: bpro:PMF13cell1_02154

27. 6-N-(1,2-Dicarboxyethyl)Amp Amp-Lyase, EC 4.3.2.2
   SAICAR <-> Fumarate + AICAR  (cytosol)
   Genes: bpro:PMF13cell1_02154

28. 10-Formyltetrahydrofolate:5'-phosphoribosyl-5-amino-4-, EC 2.1.2.3
   10-Formyltetrahydrofolate + AICAR <-> FAICAR + Tetrahydrofolate  (cytosol)
   Genes: bpro:PMF13cell1_02529

29. Phosphoribosylglycinamide Formyltransferase, EC 2.1.2.2
   10-Formyltetrahydrofolate + GAR <-> H+ + Tetrahydrofolate + N-Formyl-GAR  (cytosol)
   Genes: byl:A4V09_10955 or ada:A5CPEGH6_21680

30. Phosphoribosylformylglycinamidine Synthase, EC 6.3.5.3
   H2O + ATP + L-Glutamine + N-Formyl-GAR -> ADP + Phosphate + L-Glutamate + H+ + 5'-Phosphoribosylformylglycinamidine  (cytosol)
   Genes: hco:LOKO_01542 or rob:CK5_21050

31. Phosphoribosylformylglycinamidine Cyclo-Ligase, EC 6.3.3.1
   5'-Phosphoribosylformylglycinamidine + ATP <-> AIR + ADP + Phosphate + H+  (cytosol)
   Genes: clt:CM240_2724 or bpro:PMF13cell1_05378 or ruk:A4V00_16220 or byl:A4V09_10960 or erm:EYR00_11420

32. IMP 1,2-hydrolase (decyclizing), EC 2.1.2.3, 3.5.4.10
   FAICAR -> H2O + IMP  (cytosol)
   Genes: bpro:PMF13cell1_02529 or csci:HDCHBGLK_02153

33. Inosine:Phosphate Alpha-D-Ribosyltransferase, EC 2.4.2.1, 2.4.2.15
   HYXN + Ribose 1-phosphate -> Phosphate + Inosine  (cytosol)
   Genes: anr:Ana3638_17820

34. Deoxyinosine:orthophosphate ribosyltransferase, EC 2.4.2.1, 2.4.2.4
   HYXN + deoxyribose-1-phosphate -> Phosphate + Deoxyinosine  (cytosol)
   Genes: anr:Ana3638_17820

35. Deoxyadenosine Aminohydrolase, EC 3.5.4.4
   H2O + H+ + Deoxyadenosine <-> Deoxyinosine + NH3  (cytosol)
   Genes: cso:CLS_19790

36. N-Ribosyladenine Ribohydrolase, EC 3.2.2.1, 3.2.2.7
   H2O + Adenosine <-> Adenine + beta-D-Ribofuranose  (cytosol)
   Genes: paen:P40081_27800

37. ADENPRIBOSYLTRAN-RXN, EC 2.4.2.7, 2.4.2.8
   PRPP + Adenine -> PPi + AMP + H+  (cytosol)
   Genes: blau:DQQ01_13610 or syf:Synpcc7942_2454 or blab:EYS05_13750

38. Purine Nucleoside Phosphorylase, EC 2.4.2.1
   Phosphate + Adenosine <-> Adenine + Ribose 1-phosphate  (cytosol)
   Genes: anr:Ana3638_17820

39. Deoxyadenosine:orthophosphate ribosyltransferase, EC 2.4.2.1
   Adenine + deoxyribose-1-phosphate -> Phosphate + Deoxyadenosine  (cytosol)
   Genes: anr:Ana3638_17820

40. XTP pyrophosphohydrolase, EC 3.6.1.-, 3.6.1.19, 3.6.1.66
   XTP + H2O -> PPi + 2 H+ + XMP  (cytosol)
   Genes: ntr:B0W44_04475 or pbq:C3V37_07720 or bpro:PMF13cell1_00791

41. Bis(5'-Nucleosyl)-Tetraphosphatase (Asymmetrical), EC 3.6.1.17
   GppppG + H2O -> GTP + H+ + GMP  (cytosol)
   Genes: csg:Cylst_2891 or tth:TT_C1859

42. Allantoinase, EC 3.5.2.5
   (S)-(+)-allantoin + H2O -> Allantoate + H+  (cytosol)
   Genes: mfn:Ga0123462_0740

43. Sulfate Adenylyltransferase, EC 2.7.7.4
   APS + PPi -> Sulfate + ATP  (cytosol)
   Genes: hhl:Halha_2370 or apai:APAC_2597 or gdj:Gdia_3126 or pmob:HG718_01310 or rpe:RPE_1761 or brq:CIT40_27720 or aace:A0U92_07850 or brk:CWS35_01960

44. Adenylylsulfate Kinase, EC 2.7.1.25
   ATP + APS <-> 3-phosphoadenylylsulfate + ADP + H+  (cytosol)
   Genes: hhl:Halha_2370 or gdj:Gdia_3126 or pmob:HG718_01310 or rpe:RPE_1761 or brq:CIT40_27720 or aace:A0U92_07850 or brk:CWS35_01960

45. Gtp Diphosphokinase, EC 2.7.6.5
   ATP + GTP <-> Guanosine 5'-triphosphate,3'-diphosphate + AMP + 2 H+  (cytosol)
   Genes: byl:A4V09_09830 or csh:Closa_0516 or rob:CK5_26270 or bpro:PMF13cell1_03133

46. Guanosine-5'-Triphosphate,3'-Diphosphate Pyrophosphatase, EC 3.6.1.11, 3.6.1.40
   H2O + Guanosine 5'-triphosphate,3'-diphosphate -> Phosphate + H+ + Guanosine 3',5'-bis(diphosphate)  (cytosol)
   Genes: seqo:SE1039_21310 or top:TOPB45_0837 or blau:DQQ01_05530

47. Guanosine-3',5'-bis(diphosphate) 3'-pyrophosphohydrolase, EC 3.1.7.2
   Guanosine 3',5'-bis(diphosphate) + H2O -> GDP + PPi  (cytosol)
   Genes: byl:A4V09_09830

48. 2'-Deoxyguanosine 5'-diphosphate:oxidized-thioredoxin, EC 1.17.4.1
   GDP + trdrd <-> dGDP + H2O + trdox  (cytosol)
   Genes: fpla:A4U99_14175 or roc:HF520_04790 or nfn:NFRAN_1857

49. dATP:pyruvate O2-phosphotransferase, EC 2.7.1.40
   Phosphoenolpyruvate + H+ + dGDP <-> Pyruvate + dGTP  (cytosol)
   Genes: blab:EYS05_16580

50. GTP:pyruvate 2-O-phosphotransferase, EC 2.7.1.40
   GDP + Phosphoenolpyruvate + H+ <-> Pyruvate + GTP  (cytosol)
   Genes: blab:EYS05_16580

51. dATP:pyruvate 2-O-phosphotransferase, EC 2.7.1.40
   Phosphoenolpyruvate + H+ + dADP <-> Pyruvate + dATP  (cytosol)
   Genes: blab:EYS05_16580

52. 2'-Deoxyadenosine 5'-Triphosphate:Oxydized-Thioredoxin 2'-Oxidoreductase, EC 1.17.4.2
   ATP + trdrd <-> dATP + H2O + trdox  (cytosol)
   Genes: cfm:BJL90_04050

53. 2'-Deoxyadenosine 5'-diphosphate:oxidized-thioredoxin, EC 1.17.4.1
   ADP + trdrd <-> dADP + H2O + trdox  (cytosol)
   Genes: fpla:A4U99_14175 or roc:HF520_04790 or nfn:NFRAN_1857

54. Atp:Damp Phosphotransferase, EC 2.7.4.11, 2.7.4.3
   ATP + H+ + dAMP <-> ADP + dADP  (cytosol)
   Genes: byl:A4V09_15490

55. 2'-Deoxyguanosine 5'-Triphosphate:Oxydized-Thioredoxin 2'-Oxidoreductase, EC 1.17.4.2
   GTP + trdrd <-> H2O + dGTP + trdox  (cytosol)
   Genes: cfm:BJL90_04050

56. 2'-Deoxyguanosine 5'-triphosphate diphosphohydrolase, EC 3.6.1.-, 3.6.1.19
   H2O + dGTP -> PPi + 2 H+ + dGMP  (cytosol)
   Genes: ntr:B0W44_04475 or pbq:C3V37_07720 or bpro:PMF13cell1_00791

57. 2'-Deoxyguanosine 5'-monophosphate phosphohydrolase, EC 3.1.3.5
   dGMP + H2O -> Phosphate + Deoxyguanosine  (cytosol)
   Genes: bana:BARAN1_0251 or ibu:IB211_02952c or rto:RTO_32430 or mdv:C5Q96_06450 or gpa:GPA_27650

58. Dgmp Phosphotransferase, EC 2.7.4.12, 2.7.4.8
   ATP + H+ + dGMP <-> ADP + dGDP  (cytosol)
   Genes: csci:HDCHBGLK_02879 or byl:A4V09_20490

59. Adenylate Cyclase, Nucleus, EC 4.6.1.1
   ATP -> PPi + H+ + cAMP  (cytosol)
   Genes: lep:Lepto7376_1083 or lbo:LBWT_16550 or bof:FQV39_14950 or aba:Acid345_2395 or dba:Dbac_0632 or arp:NIES39_E02730 or arp:NIES39_A07050 or ter:Tery_3412 or len:LEP3755_10520 or blab:EYS05_02645 or beba:BWI17_07395 or sulr:B649_05835 or lep:Lepto7376_4199 or reu:Reut_C6414 or dfl:DFE_0669 or lfs:HFV01_24045 or lep:Lepto7376_2715 or oni:Osc7112_0678 or obg:Verru16b_02434 or rhl:LPU83_pLPU83d0820 or moc:BB934_28650 or rga:RGR602_CH00817 or cap:CLDAP_05270 or oac:Oscil6304_5106 or msl:Msil_1887

60. Adenosine 3',5'-Phosphate 5'-Nucleotidohydrolase, Nucleus, EC 3.1.4.17, 3.1.4.53
   cAMP + H2O -> AMP + H+  (cytosol)
   Genes: fsy:FsymDg_3445 or ccoh:SAMEA4530647_0482

61. Guanylate Cyclase, Nucleus, EC 4.6.1.1, 4.6.1.2
   GTP -> cGMP + PPi + H+  (cytosol)
   Genes: lep:Lepto7376_1083 or lbo:LBWT_16550 or bof:FQV39_14950 or aba:Acid345_2395 or dba:Dbac_0632 or arp:NIES39_E02730 or arp:NIES39_A07050 or ter:Tery_3412 or len:LEP3755_10520 or blab:EYS05_02645 or beba:BWI17_07395 or sulr:B649_05835 or lep:Lepto7376_4199 or reu:Reut_C6414 or dfl:DFE_0669 or lfs:HFV01_24045 or lep:Lepto7376_2715 or oni:Osc7112_0678 or obg:Verru16b_02434 or rhl:LPU83_pLPU83d0820 or moc:BB934_28650 or rga:RGR602_CH00817 or cap:CLDAP_05270 or oac:Oscil6304_5106 or msl:Msil_1887

62. APS:ATP adenylyltransferase, EC 2.7.7.53
   ATP + APS -> Sulfate + H+ + AppppA  (cytosol)
   Genes: pfi:PFC_04760 or cbe:Cbei_4080

63. P1,P4-Bis(5'-Adenosyl)-Tetraphosphate Adenylohydrolase, EC 3.6.1.17, 3.6.1.61
   AppppA + H2O <-> ATP + AMP + H+  (cytosol)
   Genes: csg:Cylst_2891 or tth:TT_C1859

64. ADP:ATP adenylyltransferase, EC 2.7.7.53
   ATP + ADP -> Phosphate + H+ + AppppA  (cytosol)
   Genes: pfi:PFC_04760 or cbe:Cbei_4080

65. Glutamine Ribosylpyrophosphate 5-Phosphate Amidotransferase, EC 2.4.2.14
   H2O + L-Glutamine + PRPP -> PPi + L-Glutamate + H+ + 5-Phosphoribosylamine  (cytosol)
   Genes: csci:HDCHBGLK_01731 or rho:RHOM_05195

66. Phosphoribosylglycinamide Synthetase, EC 6.3.4.13
   Glycine + 5-Phosphoribosylamine + ATP -> GAR + ADP + Phosphate + H+  (cytosol)
   Genes: bhan:CGC63_12060

67. 1-(5'-Phosphoribosyl)-5-Amino-4-Imidazolecarboxamide:Pyrophosphate Phosphoribosyltransferase, EC 2.4.2.7
   5-Amino-4-imidazolecarboxyamide + PRPP -> AICAR + PPi + H+  (cytosol)
   Genes: syf:Synpcc7942_2454 or blab:EYS05_13750

68. 5'-Nucleotidase, EC 3.1.3.5
   H2O + AMP -> Phosphate + Adenosine  (cytosol)
   Genes: bana:BARAN1_0251 or ibu:IB211_02952c or rto:RTO_32430 or mdv:C5Q96_06450 or gpa:GPA_27650

69. 2'-Deoxyadenosine 5'-monophosphate phosphohydrolase, EC 3.1.3.5
   dAMP + H2O -> Deoxyadenosine + Phosphate  (cytosol)
   Genes: bana:BARAN1_0251 or ibu:IB211_02952c or rto:RTO_32430 or mdv:C5Q96_06450 or gpa:GPA_27650

70. 2',3'-Cyclic GMP 3'-nucleotidohydrolase, EC 3.1.4.16
   2',3'-Cyclic GMP + H2O <-> Gp + H+  (cytosol)
   Genes: ibu:IB211_02952c

71. 3'-nucleotidase (GMP), EC 3.1.3.6
   H2O + Gp -> Phosphate + Guanosine  (cytosol)
   Genes: ibu:IB211_02952c

72. 2',3'-Cyclic AMP 3'-nucleotidohydrolase, EC 3.1.4.16
   2',3'-Cyclic AMP + H2O <-> 3'-AMP + H+  (cytosol)
   Genes: ibu:IB211_02952c

73. 3'-Adenosine monophosphate phosphohydrolase, EC 3.1.3.6
   H2O + 3'-AMP -> Phosphate + Adenosine  (cytosol)
   Genes: ibu:IB211_02952c

74. GTP diphosphohydrolase (diphosphate-forming), EC 3.6.1.19, 3.6.1.8
   H2O + GTP -> PPi + 2 H+ + GMP  (cytosol)
   Genes: aca:ACP_0171 or ntr:B0W44_04475 or pbq:C3V37_07720 or bpro:PMF13cell1_00791

75. Inosine 5'-triphosphate pyrophosphohydrolase, EC 3.6.1.-, 3.6.1.19, 3.6.1.8
   ITP + H2O -> PPi + 2 H+ + IMP  (cytosol)
   Genes: aca:ACP_0171 or ntr:B0W44_04475 or pbq:C3V37_07720 or bpro:PMF13cell1_00791

76. ATP Pyrophosphatase, EC 3.6.1.8
   H2O + ATP -> PPi + AMP + 2 H+  (cytosol)
   Genes: aca:ACP_0171

77. Phosphoribosylaminoimidazole-Succinocarboxamide Synthetase, EC 6.3.2.6
   5'-Phosphoribosyl-4-carboxy-5-aminoimidazole + ATP + L-Aspartate -> SAICAR + ADP + Phosphate + 2 H+  (cytosol)
   Genes: bpro:PMF13cell1_02153 or mik:FOE78_19025

78. Bis(5'-Adenosyl)-Triphosphatase, EC 3.6.1.29
   ApppA + H2O -> ADP + AMP + H+  (cytosol)
   Genes: kba:A0U89_01885

79. 2'-Deoxyinosine-5'-triphosphate pyrophosphohydrolase, EC 3.6.1.-, 3.6.1.19
   dITP + H2O -> dIMP + PPi + 2 H+  (cytosol)
   Genes: ntr:B0W44_04475 or pbq:C3V37_07720 or bpro:PMF13cell1_00791

80. 5-carboxyamino-1-(5-phospho-D-ribosyl)imidazole carboxymutase, EC 5.4.99.18
   5'-Phosphoribosyl-4-carboxy-5-aminoimidazole -> 5-phosphoribosyl-5-carboxyaminoimidazole + H+  (cytosol)
   Genes: bhan:CGC63_12075 or dho:Dia5BBH33_04710

81. ATP:carbamate phosphotransferase, EC 2.7.2.2
   ADP + 2 H+ + Carbamoylphosphate -> ATP + CO2 + NH3  (cytosol)
   Genes: bpro:PMF13cell1_04944

82. (S)(+)-Allantoin racemase, EC 5.1.99.3
   Allantoin <-> (R)-Allantoin  (cytosol)
   Genes: aaa:Acav_1081

83. Adp-Ribose Pyrophosphatase, EC 3.6.1.-, 3.6.1.13, 3.6.1.21
   ADPribose + H2O -> AMP + 2 H+ + ribose-5-phosphate  (cytosol)
   Genes: blab:EYS05_08715

84. Adenylokinase, EC 2.7.4.3
   ATP + AMP + H+ <-> 2 ADP  (cytosol)
   Genes: byl:A4V09_15490

Genes: bhan:CGC63_12060, cml:BN424_3207, fsy:FsymDg_3445, ccoh:SAMEA4530647_0482, rub:GBA63_18945, cbei:LF65_03453, aca:ACP_0171, aft:BBF96_01750, gtn:GTNG_1534, aaxa:NCTC10138_00241, saf:SULAZ_1426, dvl:Dvul_0060, psya:AOT82_1974, cpy:Cphy_3877, mana:MAMMFC1_02834, ctae:BGI42_03080, toc:Toce_0722, bpro:PMF13cell1_04417, csci:HDCHBGLK_00925, csci:HDCHBGLK_01950, cew:EKH84_19770, chv:CHELV3228_0390, csg:Cylst_2891, tth:TT_C1859, mfn:Ga0123462_0740, hhl:Halha_2370, apai:APAC_2597, gdj:Gdia_3126, pmob:HG718_01310, rpe:RPE_1761, brq:CIT40_27720, aace:A0U92_07850, brk:CWS35_01960, byl:A4V09_09830, csh:Closa_0516, rob:CK5_26270, bpro:PMF13cell1_03133, fpla:A4U99_14175, roc:HF520_04790, nfn:NFRAN_1857, lep:Lepto7376_1083, lbo:LBWT_16550, bof:FQV39_14950, aba:Acid345_2395, dba:Dbac_0632, arp:NIES39_E02730, arp:NIES39_A07050, ter:Tery_3412, len:LEP3755_10520, blab:EYS05_02645, beba:BWI17_07395, sulr:B649_05835, lep:Lepto7376_4199, reu:Reut_C6414, dfl:DFE_0669, lfs:HFV01_24045, lep:Lepto7376_2715, oni:Osc7112_0678, obg:Verru16b_02434, rhl:LPU83_pLPU83d0820, moc:BB934_28650, rga:RGR602_CH00817, cap:CLDAP_05270, oac:Oscil6304_5106, msl:Msil_1887, pfi:PFC_04760, cbe:Cbei_4080, csci:HDCHBGLK_01731, rho:RHOM_05195, cfm:BJL90_04050, blau:DQQ01_13610, syf:Synpcc7942_2454, blab:EYS05_13750, bana:BARAN1_0251, ibu:IB211_02952c, rto:RTO_32430, mdv:C5Q96_06450, gpa:GPA_27650, bpro:PMF13cell1_02529, csci:HDCHBGLK_02153, seqo:SE1039_21310, top:TOPB45_0837, blau:DQQ01_05530, paen:P40081_27800, byl:A4V09_10955, ada:A5CPEGH6_21680, ntr:B0W44_04475, pbq:C3V37_07720, bpro:PMF13cell1_00791, clt:CM240_2724, bpro:PMF13cell1_05378, ruk:A4V00_16220, byl:A4V09_10960, erm:EYR00_11420, bpro:PMF13cell1_02153, mik:FOE78_19025, kba:A0U89_01885, cso:CLS_19790, bhan:CGC63_12075, dho:Dia5BBH33_04710, mka:MK1600, chih:GWR21_14005, blau:DQQ01_12145, kcr:Kcr_1078, kgy:EHF36_08190, hco:LOKO_01542, rob:CK5_21050, blab:EYS05_16580, bpro:PMF13cell1_04944, bsu:BSU32510, mta:Moth_1999, csci:HDCHBGLK_02879, byl:A4V09_20490, bpro:PMF13cell1_02161, aaa:Acav_1081, blab:EYS05_08715, bpro:PMF13cell1_02154, byl:A4V09_15490, anr:Ana3638_17820